Biosynthesis of siderophore group nonribosomal peptides - Yersinia pestis Shasta
KEGG pathway ypv01053
Organism: Yersinia pestis Shasta (Prokaryotes > Bacteria > Enterobacteria > Yersinia)
Projected from a reference pathway through KEGG orthologs, so not all of it need apply to this organism.
Class: Metabolism > Metabolism of terpenoids and polyketides

Reactions
- Chorismate <=> Isochorismate (R01717, EC 5.4.4.2). Catalysed by menaquinone-specific isochorismate synthase: menF (BZ15_1007).
- 2,3-Dihydroxybenzoate => Enterochelin. 6 ATP + 3 2,3-Dihydroxybenzoate + 3 L-Serine <=> Enterochelin + 6 AMP + 6 Diphosphate (R07644, EC 6.3.2.14). Catalysed by enterobactin synthetase component D / holo-[acyl-carrier protein] synthase: BZ15_1971.
- Isochorismate => Salicylate. Isochorismate <=> Salicylate + Pyruvate (R06602, EC 4.2.99.21). Catalysed by salicylate synthetase: BZ15_1628.

Other genes on the map
- BZ15_2798: amino acid adenylation domain protein [K12240; EC 6.2.1.69]
- BZ15_2800: thiazolinyl imide reductase family protein [K12241]
- BZ15_1637: AMP-binding enzyme family protein [K04783; EC 6.3.2.-]
- BZ15_1633: amino acid adenylation domain protein [K04784]
- BZ15_1635: thiazolinyl imide reductase family protein [K04785]
- BZ15_1634: methyltransferase domain protein [K04786]
